iEco1344_EDL933 (laurashub/BMI206IndividualProject): Unassigned (part 2 of 2)
Organism: an organism or community that the file does not name
345 reactions and 66 genes.

160. D-Galacturonate exchange
   D-Galacturonate (m_galur_e) <-> D-Galacturonate (m_galur_b)  (extracellular)
   Genes: NONE

161. beta D-Galactose exchange
   beta D-Galactose (m_gal_bd_e) <-> beta D-Galactose (m_gal_bd_b)  (extracellular)
   Genes: NONE

162. D-Galactose exchange
   D-Galactose (m_gal_e) <-> D-Galactose (m_gal_b)  (extracellular)
   Genes: NONE

163. D-Glucosamine 6-phosphate exchange
   D-Glucosamine 6-phosphate (m_gam6p_e) <-> D-Glucosamine 6-phosphate (m_gam6p_b)  (extracellular)
   Genes: NONE

164. D-Glucosamine exchange
   D-Glucosamine (m_gam_e) <-> D-Glucosamine (m_gam_b)  (extracellular)
   Genes: NONE

165. gamma-butyrobetaine exchange
   gamma-butyrobetaine (m_gbbtn_e) <-> gamma-butyrobetaine (m_gbbtn_b)  (extracellular)
   Genes: NONE

166. GDP exchange
   GDP (m_gdp_e) <-> GDP (m_gdp_b)  (extracellular)
   Genes: NONE

167. D-Gluconate exchange
   D-Gluconate (m_glcn_e) <-> D-Gluconate (m_glcn_b)  (extracellular)
   Genes: NONE

168. D-Glucarate exchange
   D-Glucarate (m_glcr_e) <-> D-Glucarate (m_glcr_b)  (extracellular)
   Genes: NONE

169. D-Glucuronate 1-phosphate exchange
   D-Glucuronate 1-phosphate (m_glcur1p_e) <-> D-Glucuronate 1-phosphate (m_glcur1p_b)  (extracellular)
   Genes: NONE

170. D-Glucuronate exchange
   D-Glucuronate (m_glcur_e) <-> D-Glucuronate (m_glcur_b)  (extracellular)
   Genes: NONE

171. D-Glucose exchange
   D-Glucose (m_glc_d_e) <-> D-Glucose (m_glc_d_b)  (extracellular)
   Genes: NONE

172. L-Glutamine exchange
   L-Glutamine (m_gln_l_e) <-> L-Glutamine (m_gln_l_b)  (extracellular)
   Genes: NONE

173. L-Glutamate exchange
   L-Glutamate (m_glu_l_e) <-> L-Glutamate (m_glu_l_b)  (extracellular)
   Genes: NONE

174. D-Glyceraldehyde exchange
   D-Glyceraldehyde (m_glyald_e) <-> D-Glyceraldehyde (m_glyald_b)  (extracellular)
   Genes: NONE

175. Glycine betaine exchange
   Glycine betaine (m_glyb_e) <-> Glycine betaine (m_glyb_b)  (extracellular)
   Genes: NONE

176. Glycerol 2-phosphate exchange
   Glycerol 2-phosphate (m_glyc2p_e) <-> Glycerol 2-phosphate (m_glyc2p_b)  (extracellular)
   Genes: NONE

177. Glycerol 3-phosphate exchange
   Glycerol 3-phosphate (m_glyc3p_e) <-> Glycerol 3-phosphate (m_glyc3p_b)  (extracellular)
   Genes: NONE

178. Glycolate exchange
   Glycolate (m_glyclt_e) <-> Glycolate (m_glyclt_b)  (extracellular)
   Genes: NONE

179. Glycerol exchange
   Glycerol (m_glyc_e) <-> Glycerol (m_glyc_b)  (extracellular)
   Genes: NONE

180. (R)-Glycerate exchange
   (R)-Glycerate (m_glyc_r_e) <-> (R)-Glycerate (m_glyc_r_b)  (extracellular)
   Genes: NONE

181. Glycine exchange
   Glycine (m_gly_e) <-> Glycine (m_gly_b)  (extracellular)
   Genes: NONE

182. GMP exchange
   GMP (m_gmp_e) <-> GMP (m_gmp_b)  (extracellular)
   Genes: NONE

183. Guanosine exchange
   Guanosine (m_gsn_e) <-> Guanosine (m_gsn_b)  (extracellular)
   Genes: NONE

184. Oxidized glutathione exchange
   Oxidized glutathione (m_gthox_e) <-> Oxidized glutathione (m_gthox_b)  (extracellular)
   Genes: NONE

185. Reduced glutathione exchange
   Reduced glutathione (m_gthrd_e) <-> Reduced glutathione (m_gthrd_b)  (extracellular)
   Genes: NONE

186. GTP exchange
   GTP (m_gtp_e) <-> GTP (m_gtp_b)  (extracellular)
   Genes: NONE

187. Guanine exchange
   Guanine (m_gua_e) <-> Guanine (m_gua_b)  (extracellular)
   Genes: NONE

188. Hydrogen peroxide exchange
   Hydrogen peroxide (m_h2o2_e) <-> Hydrogen peroxide (m_h2o2_b)  (extracellular)
   Genes: NONE

189. H2O exchange
   H2O (m_h2o_e) <-> H2O (m_h2o_b)  (extracellular)
   Genes: NONE

190. Hydrogen sulfide exchange
   Hydrogen sulfide (m_h2s_e) <-> Hydrogen sulfide (m_h2s_b)  (extracellular)
   Genes: NONE

191. H2 exchange
   H2 (m_h2_e) <-> H2 (m_h2_b)  (extracellular)
   Genes: NONE

192. hepta-acylated core oligosaccharide lipid A (E. coli) exchange
   hepta-acylated core oligosaccharide lipid A (E. coli) (m_hacolipa_e) <-> hepta-acylated core oligosaccharide lipid A (E. coli) (m_hacolipa_b)  (extracellular)
   Genes: NONE

193. hepta-acylated KDO(2)-lipid (A) exchange
   hepta-acylated KDO(2)-lipid (A) (m_halipa_e) <-> hepta-acylated KDO(2)-lipid (A) (m_halipa_b)  (extracellular)
   Genes: NONE

194. Hexadecanoate (n-C16:0) exchange
   Hexadecanoate (n-C16:0) (m_hdca_e) <-> Hexadecanoate (n-C16:0) (m_hdca_b)  (extracellular)
   Genes: NONE

195. hexadecenoate (n-C16:1) exchange
   Hexadecenoate (n-C16:1) (m_hdcea_e) <-> Hexadecenoate (n-C16:1) (m_hdcea_b)  (extracellular)
   Genes: NONE

196. Hg2+ exchange
   Hg2+ (m_hg2_e) <-> Hg2+ (m_hg2_b)  (extracellular)
   Genes: NONE

197. L-Histidine exchange
   L-Histidine (m_his_l_e) <-> L-Histidine (m_his_l_b)  (extracellular)
   Genes: NONE

198. L-Homoserine exchange
   L-Homoserine (m_hom_l_e) <-> L-Homoserine (m_hom_l_b)  (extracellular)
   Genes: NONE

199. Hypoxanthine exchange
   Hypoxanthine (m_hxan_e) <-> Hypoxanthine (m_hxan_b)  (extracellular)
   Genes: NONE

200. Hexanoate (n-C6:0) exchange
   Hexanoate (n-C6:0) (m_hxa_e) <-> Hexanoate (n-C6:0) (m_hxa_b)  (extracellular)
   Genes: NONE

201. H+ exchange
   H+ (m_h_e) <-> H+ (m_h_b)  (extracellular)
   Genes: NONE

202. L-Idonate exchange
   L-Idonate (m_idon_l_e) <-> L-Idonate (m_idon_l_b)  (extracellular)
   Genes: NONE

203. L-Isoleucine exchange
   L-Isoleucine (m_ile_l_e) <-> L-Isoleucine (m_ile_l_b)  (extracellular)
   Genes: NONE

204. IMP exchange
   IMP (m_imp_e) <-> IMP (m_imp_b)  (extracellular)
   Genes: NONE

205. Indole exchange
   Indole (m_indole_e) <-> Indole (m_indole_b)  (extracellular)
   Genes: NONE

206. myo-Inositol exchange
   myo-Inositol (m_inost_e) <-> myo-Inositol (m_inost_b)  (extracellular)
   Genes: NONE

207. Inosine exchange
   Inosine (m_ins_e) <-> Inosine (m_ins_b)  (extracellular)
   Genes: NONE

208. Isethionic acid exchange
   Isethionic acid (m_isetac_e) <-> Isethionic acid (m_isetac_b)  (extracellular)
   Genes: NONE

209. KDO(2)-lipid IV(A) exchange
   KDO(2)-lipid IV(A) (m_kdo2lipid4_e) <-> KDO(2)-lipid IV(A) (m_kdo2lipid4_b)  (extracellular)
   Genes: NONE

210. K+ exchange
   potassium (m_k_e) <-> potassium (m_k_b)  (extracellular)
   Genes: NONE

211. D-lactate exchange
   D-Lactate (m_lac_d_e) <-> D-Lactate (m_lac_d_b)  (extracellular)
   Genes: NONE

212. L-Lactate exchange
   L-Lactate (m_lac_l_e) <-> L-Lactate (m_lac_l_b)  (extracellular)
   Genes: NONE

213. L-alanine-D-glutamate-meso-2,6-diaminoheptanedioate-D-alanine exchange
   L-alanine-D-glutamate-meso-2,6-diaminoheptanedioate-D-alanine (m_laladglumdapdala_e) <-> L-alanine-D-glutamate-meso-2,6-diaminoheptanedioate-D-alanine (m_laladglumdapdala_b)  (extracellular)
   Genes: NONE

214. L-alanine-D-glutamate-meso-2,6-diaminoheptanedioate exchange
   L-alanine-D-glutamate-meso-2,6-diaminoheptanedioate (m_laladglumdap_e) <-> L-alanine-D-glutamate-meso-2,6-diaminoheptanedioate (m_laladglumdap_b)  (extracellular)
   Genes: NONE

215. Lactose exchange
   Lactose (m_lcts_e) <-> Lactose (m_lcts_b)  (extracellular)
   Genes: NONE

216. L-Leucine exchange
   L-Leucine (m_leu_l_e) <-> L-Leucine (m_leu_l_b)  (extracellular)
   Genes: NONE

217. cold adapted KDO(2)-lipid (A) exchange
   cold adapted KDO(2)-lipid (A) (m_lipa_cold_e) <-> cold adapted KDO(2)-lipid (A) (m_lipa_cold_b)  (extracellular)
   Genes: NONE

218. KDO(2)-lipid (A) exchange
   KDO(2)-lipid (A) (m_lipa_e) <-> KDO(2)-lipid (A) (m_lipa_b)  (extracellular)
   Genes: NONE

219. L-Lysine exchange
   L-Lysine (m_lys_l_e) <-> L-Lysine (m_lys_l_b)  (extracellular)
   Genes: NONE

220. L-Lyxose exchange
   L-Lyxose (m_lyx_l_e) <-> L-Lyxose (m_lyx_l_b)  (extracellular)
   Genes: NONE

221. Maltohexaose exchange
   Maltohexaose (m_malthx_e) <-> Maltohexaose (m_malthx_b)  (extracellular)
   Genes: NONE

222. Maltopentaose exchange
   Maltopentaose (m_maltpt_e) <-> Maltopentaose (m_maltpt_b)  (extracellular)
   Genes: NONE

223. Maltotriose exchange
   Maltotriose (m_malttr_e) <-> Maltotriose (m_malttr_b)  (extracellular)
   Genes: NONE

224. Maltotetraose exchange
   Maltotetraose (m_maltttr_e) <-> Maltotetraose (m_maltttr_b)  (extracellular)
   Genes: NONE

225. Maltose exchange
   Maltose (m_malt_e) <-> Maltose (m_malt_b)  (extracellular)
   Genes: NONE

226. D-Malate exchange
   D-Malate (m_mal_d_e) <-> D-Malate (m_mal_d_b)  (extracellular)
   Genes: NONE

227. L-Malate exchange
   L-Malate (m_mal_l_e) <-> L-Malate (m_mal_l_b)  (extracellular)
   Genes: NONE

228. D-Mannose 6-phosphate exchange
   D-Mannose 6-phosphate (m_man6p_e) <-> D-Mannose 6-phosphate (m_man6p_b)  (extracellular)
   Genes: NONE

229. 2(alpha-D-Mannosyl)-D-glycerate exchange
   2(alpha-D-Mannosyl)-D-glycerate (m_manglyc_e) <-> 2(alpha-D-Mannosyl)-D-glycerate (m_manglyc_b)  (extracellular)
   Genes: NONE

230. D-Mannose exchange
   D-Mannose (m_man_e) <-> D-Mannose (m_man_b)  (extracellular)
   Genes: NONE

231. Melibiose exchange
   Melibiose (m_melib_e) <-> Melibiose (m_melib_b)  (extracellular)
   Genes: NONE

232. L-methionine-R-sulfoxide exchange
   L-methionine-R-sulfoxide (m_metsox_r_l_e) <-> L-methionine-R-sulfoxide (m_metsox_r_l_b)  (extracellular)
   Genes: NONE

233. L-Methionine S-oxide exchange
   L-Methionine Sulfoxide (m_metsox_s_l_e) <-> L-Methionine Sulfoxide (m_metsox_s_l_b)  (extracellular)
   Genes: NONE

234. D-Methionine exchange
   D-Methionine (m_met_d_e) <-> D-Methionine (m_met_d_b)  (extracellular)
   Genes: NONE

235. L-Methionine exchange
   L-Methionine (m_met_l_e) <-> L-Methionine (m_met_l_b)  (extracellular)
   Genes: NONE

236. Mg exchange
   magnesium (m_mg2_e) <-> magnesium (m_mg2_b)  (extracellular)
   Genes: NONE

237. myo-Inositol hexakisphosphate exchange
   myo-Inositol hexakisphosphate (m_minohp_e) <-> myo-Inositol hexakisphosphate (m_minohp_b)  (extracellular)
   Genes: NONE

238. S-Methyl-L-methionine exchange
   S-Methyl-L-methionine (m_mmet_e) <-> S-Methyl-L-methionine (m_mmet_b)  (extracellular)
   Genes: NONE

239. Mn2+ exchange
   Mn2+ (m_mn2_e) <-> Mn2+ (m_mn2_b)  (extracellular)
   Genes: NONE

240. D-Mannitol exchange
   D-Mannitol (m_mnl_e) <-> D-Mannitol (m_mnl_b)  (extracellular)
   Genes: NONE

241. Molybdate exchange
   Molybdate (m_mobd_e) <-> Molybdate (m_mobd_b)  (extracellular)
   Genes: NONE

242. methanesulfonate exchange
   methanesulfonate (m_mso3_e) <-> methanesulfonate (m_mso3_b)  (extracellular)
   Genes: NONE

243. Nitrous oxide exchange
   Nitrous oxide (m_n2o_e) <-> Nitrous oxide (m_n2o_b)  (extracellular)
   Genes: NONE

244. Sodium exchange
   Sodium (m_na1_e) <-> Sodium (m_na1_b)  (extracellular)
   Genes: NONE

245. Nicotinate exchange
   Nicotinate (m_nac_e) <-> Nicotinate (m_nac_b)  (extracellular)
   Genes: NONE

246. Ammonia exchange
   Ammonium (m_nh4_e) <-> Ammonium (m_nh4_b)  (extracellular)
   Genes: NONE

247. Ni2+ exchange
   nickel (m_ni2_e) <-> nickel (m_ni2_b)  (extracellular)
   Genes: NONE

248. NMN exchange
   NMN (m_nmn_e) <-> NMN (m_nmn_b)  (extracellular)
   Genes: NONE

249. Nitrite exchange
   Nitrite (m_no2_e) <-> Nitrite (m_no2_b)  (extracellular)
   Genes: NONE

250. Nitrate exchange
   Nitrate (m_no3_e) <-> Nitrate (m_no3_b)  (extracellular)
   Genes: NONE

251. Nitric oxide exchange
   Nitric oxide (m_no_e) <-> Nitric oxide (m_no_b)  (extracellular)
   Genes: NONE

252. (O16 antigen)x4 core oligosaccharide lipid A exchange
   (O16 antigen)x4 core oligosaccharide lipid A (m_o16a4colipa_e) <-> (O16 antigen)x4 core oligosaccharide lipid A (m_o16a4colipa_b)  (extracellular)
   Genes: NONE

253. Superoxide anion exchange
   Superoxide anion (m_o2s_e) <-> Superoxide anion (m_o2s_b)  (extracellular)
   Genes: NONE

254. O2 exchange
   O2 (m_o2_e) <-> O2 (m_o2_b)  (extracellular)
   Genes: NONE

255. octadecanoate (n-C18:0) exchange
   octadecanoate (n-C18:0) (m_ocdca_e) <-> octadecanoate (n-C18:0) (m_ocdca_b)  (extracellular)
   Genes: NONE

256. octadecenoate (n-C18:1) exchange
   octadecenoate (n-C18:1) (m_ocdcea_e) <-> octadecenoate (n-C18:1) (m_ocdcea_b)  (extracellular)
   Genes: NONE

257. octanoate (n-C8:0) exchange
   octanoate (n-C8:0) (m_octa_e) <-> octanoate (n-C8:0) (m_octa_b)  (extracellular)
   Genes: NONE

258. Ornithine exchange
   Ornithine (m_orn_e) <-> Ornithine (m_orn_b)  (extracellular)
   Genes: NONE

259. Orotate exchange
   Orotate (m_orot_e) <-> Orotate (m_orot_b)  (extracellular)
   Genes: NONE

260. Phenylacetaldehyde exchange
   Phenylacetaldehyde (m_pacald_e) <-> Phenylacetaldehyde (m_pacald_b)  (extracellular)
   Genes: NONE

261. Phenethylamine exchange
   Phenethylamine (m_peamn_e) <-> Phenethylamine (m_peamn_b)  (extracellular)
   Genes: NONE

262. Protoheme exchange
   Protoheme (m_pheme_e) <-> Protoheme (m_pheme_b)  (extracellular)
   Genes: NONE

263. L-Phenylalanine exchange
   L-Phenylalanine (m_phe_l_e) <-> L-Phenylalanine (m_phe_l_b)  (extracellular)
   Genes: NONE

264. Phosphate exchange
   Phosphate (m_pi_e) <-> Phosphate (m_pi_b)  (extracellular)
   Genes: NONE

265. (R)-Pantothenate exchange
   (R)-Pantothenate (m_pnto_r_e) <-> (R)-Pantothenate (m_pnto_r_b)  (extracellular)
   Genes: NONE

266. Propanal exchange
   Propanal (m_ppal_e) <-> Propanal (m_ppal_b)  (extracellular)
   Genes: NONE

267. Propionate exchange
   Propionate (n-C3:0) (m_ppa_e) <-> Propionate (n-C3:0) (m_ppa_b)  (extracellular)
   Genes: NONE

268. Phenylpropanoate exchange
   Phenylpropanoate (m_pppn_e) <-> Phenylpropanoate (m_pppn_b)  (extracellular)
   Genes: NONE

269. Phosphonate exchange
   Phosphonate (m_ppt_e) <-> Phosphonate (m_ppt_b)  (extracellular)
   Genes: NONE

270. L-Prolinylglycine exchange
   L-Prolinylglycine (m_progly_e) <-> L-Prolinylglycine (m_progly_b)  (extracellular)
   Genes: NONE

271. L-Proline exchange
   L-Proline (m_pro_l_e) <-> L-Proline (m_pro_l_b)  (extracellular)
   Genes: NONE

272. psicoselysine exchange
   psicoselysine (m_psclys_e) <-> psicoselysine (m_psclys_b)  (extracellular)
   Genes: NONE

273. O-Phospho-L-serine exchange
   O-Phospho-L-serine (m_pser_l_e) <-> O-Phospho-L-serine (m_pser_l_b)  (extracellular)
   Genes: NONE

274. Putrescine exchange
   Putrescine (m_ptrc_e) <-> Putrescine (m_ptrc_b)  (extracellular)
   Genes: NONE

275. Pyruvate exchange
   Pyruvate (m_pyr_e) <-> Pyruvate (m_pyr_b)  (extracellular)
   Genes: NONE

276. alpha-D-Ribose 5-phosphate exchange
   alpha-D-Ribose 5-phosphate (m_r5p_e) <-> alpha-D-Ribose 5-phosphate (m_r5p_b)  (extracellular)
   Genes: NONE

277. D-Ribose exchange
   D-Ribose (m_rib_d_e) <-> D-Ribose (m_rib_d_b)  (extracellular)
   Genes: NONE

278. L-Rhamnose exchange
   L-Rhamnose (m_rmn_e) <-> L-Rhamnose (m_rmn_b)  (extracellular)
   Genes: NONE

279. D-Sorbitol exchange
   D-Sorbitol (m_sbt_d_e) <-> D-Sorbitol (m_sbt_d_b)  (extracellular)
   Genes: NONE

280. D-Serine exchange
   D-Serine (m_ser_d_e) <-> D-Serine (m_ser_d_b)  (extracellular)
   Genes: NONE

281. L-Serine exchange
   L-Serine (m_ser_l_e) <-> L-Serine (m_ser_l_b)  (extracellular)
   Genes: NONE

282. Shikimate exchange
   Shikimate (m_skm_e) <-> Shikimate (m_skm_b)  (extracellular)
   Genes: NONE

283. sulfur dioxide exchange
   sulfur dioxide (m_so2_e) <-> sulfur dioxide (m_so2_b)  (extracellular)
   Genes: NONE

284. Sulfite exchange
   Sulfite (m_so3_e) <-> Sulfite (m_so3_b)  (extracellular)
   Genes: NONE

285. Sulfate exchange
   Sulfate (m_so4_e) <-> Sulfate (m_so4_b)  (extracellular)
   Genes: NONE

286. Spermidine exchange
   Spermidine (m_spmd_e) <-> Spermidine (m_spmd_b)  (extracellular)
   Genes: NONE

287. Succinate exchange
   Succinate (m_succ_e) <-> Succinate (m_succ_b)  (extracellular)
   Genes: NONE

288. Sucrose exchange
   Sucrose (m_sucr_e) <-> Sucrose (m_sucr_b)  (extracellular)
   Genes: NONE

289. sulfoacetate exchange
   sulfoacetate (m_sulfac_e) <-> sulfoacetate (m_sulfac_b)  (extracellular)
   Genes: NONE

290. L-tartrate exchange
   L-tartrate (m_tartr_l_e) <-> L-tartrate (m_tartr_l_b)  (extracellular)
   Genes: NONE

291. Taurine exchange
   Taurine (m_taur_e) <-> Taurine (m_taur_b)  (extracellular)
   Genes: NONE

292. Thiocyanate exchange
   Thiocyanate (m_tcynt_e) <-> Thiocyanate (m_tcynt_b)  (extracellular)
   Genes: NONE

293. Thiamin exchange
   Thiamin (m_thm_e) <-> Thiamin (m_thm_b)  (extracellular)
   Genes: NONE

294. L-Threonine O-3-phosphate exchange
   L-Threonine O-3-phosphate (m_thrp_e) <-> L-Threonine O-3-phosphate (m_thrp_b)  (extracellular)
   Genes: NONE

295. L-Threonine exchange
   L-Threonine (m_thr_l_e) <-> L-Threonine (m_thr_l_b)  (extracellular)
   Genes: NONE

296. Thymidine exchange
   Thymidine (m_thymd_e) <-> Thymidine (m_thymd_b)  (extracellular)
   Genes: NONE

297. Thymine exchange
   Thymine (m_thym_e) <-> Thymine (m_thym_b)  (extracellular)
   Genes: NONE

298. Trimethylamine N-oxide exchange
   Trimethylamine N-oxide (m_tmao_e) <-> Trimethylamine N-oxide (m_tmao_b)  (extracellular)
   Genes: NONE

299. Trimethylamine exchange
   trimethylamine (m_tma_e) <-> trimethylamine (m_tma_b)  (extracellular)
   Genes: NONE

300. Trehalose exchange
   Trehalose (m_tre_e) <-> Trehalose (m_tre_b)  (extracellular)
   Genes: NONE

301. L-Tryptophan exchange
   L-Tryptophan (m_trp_l_e) <-> L-Tryptophan (m_trp_l_b)  (extracellular)
   Genes: NONE

302. Thiosulfate exchange
   Thiosulfate (m_tsul_e) <-> Thiosulfate (m_tsul_b)  (extracellular)
   Genes: NONE

303. tetradecanoate (n-C14:0) exchange
   tetradecanoate (n-C14:0) (m_ttdca_e) <-> tetradecanoate (n-C14:0) (m_ttdca_b)  (extracellular)
   Genes: NONE

304. tetradecenoate (n-C14:1) exchange
   tetradecenoate (n-C14:1) (m_ttdcea_e) <-> tetradecenoate (n-C14:1) (m_ttdcea_b)  (extracellular)
   Genes: NONE

305. tungstate exchange
   tungstate (m_tungs_e) <-> tungstate (m_tungs_b)  (extracellular)
   Genes: NONE

306. Tyramine exchange
   Tyramine (m_tym_e) <-> Tyramine (m_tym_b)  (extracellular)
   Genes: NONE

307. Phosphotyrosine exchange
   Phosphotyrosine (m_tyrp_e) <-> Phosphotyrosine (m_tyrp_b)  (extracellular)
   Genes: NONE

308. L-Tyrosine exchange
   L-Tyrosine (m_tyr_l_e) <-> L-Tyrosine (m_tyr_l_b)  (extracellular)
   Genes: NONE

309. UDP-N-acetyl-D-glucosamine exchange
   UDP-N-acetyl-D-glucosamine (m_uacgam_e) <-> UDP-N-acetyl-D-glucosamine (m_uacgam_b)  (extracellular)
   Genes: NONE

310. UDP-N-acetyl-D-galactosamine exchange
   UDP-N-acetyl-D-galactosamine (m_udpacgal_e) <-> UDP-N-acetyl-D-galactosamine (m_udpacgal_b)  (extracellular)
   Genes: NONE

311. UDPgalactose exchange
   UDPgalactose (m_udpgal_e) <-> UDPgalactose (m_udpgal_b)  (extracellular)
   Genes: NONE

312. UDP-D-glucuronate exchange
   UDP-D-glucuronate (m_udpglcur_e) <-> UDP-D-glucuronate (m_udpglcur_b)  (extracellular)
   Genes: NONE

313. UDPglucose exchange
   UDPglucose (m_udpg_e) <-> UDPglucose (m_udpg_b)  (extracellular)
   Genes: NONE

314. UMP exchange
   UMP (m_ump_e) <-> UMP (m_ump_b)  (extracellular)
   Genes: NONE

315. Uracil exchange
   Uracil (m_ura_e) <-> Uracil (m_ura_b)  (extracellular)
   Genes: NONE

316. Urea exchange
   Urea (m_urea_e) <-> Urea (m_urea_b)  (extracellular)
   Genes: NONE

317. Uridine exchange
   Uridine (m_uri_e) <-> Uridine (m_uri_b)  (extracellular)
   Genes: NONE

318. L-Valine exchange
   L-Valine (m_val_l_e) <-> L-Valine (m_val_l_b)  (extracellular)
   Genes: NONE

319. Xanthine exchange
   Xanthine (m_xan_e) <-> Xanthine (m_xan_b)  (extracellular)
   Genes: NONE

320. Xanthosine 5'-phosphate exchange
   Xanthosine 5'-phosphate (m_xmp_e) <-> Xanthosine 5'-phosphate (m_xmp_b)  (extracellular)
   Genes: NONE

321. Xanthosine exchange
   Xanthosine (m_xtsn_e) <-> Xanthosine (m_xtsn_b)  (extracellular)
   Genes: NONE

322. L-Xylulose exchange
   L-Xylulose (m_xylu_l_e) <-> L-Xylulose (m_xylu_l_b)  (extracellular)
   Genes: NONE

323. D-Xylose exchange
   D-Xylose (m_xyl_d_e) <-> D-Xylose (m_xyl_d_b)  (extracellular)
   Genes: NONE

324. Zinc exchange
   Zinc (m_zn2_e) <-> Zinc (m_zn2_b)  (extracellular)
   Genes: NONE

325. flavodoxin reductase (NADPH), EC 1.18.1.2
   flavodoxin (oxidized) + H+ + NADPH -> flavodoxin (reduced) + NADP+  (cytosol)
   Genes: (Z0832 and Z5469) or (Z4233 and Z5469)

326. FMN phosphatase
   FMN + H2O + H+ -> Phosphate + Riboflavin  (cytosol)
   Genes: (Z1071) or (Z5329)

327. core biomass reaction
   0.000223 10-Formyltetrahydrofolate [cytosol] + 0.000223 2-Octaprenyl-6-hydroxyphenol [cytosol] + 0.5137 L-Alanine [cytosol] + 0.000223 S-Adenosyl-L-methionine [cytosol] + 0.2958 L-Arginine [cytosol] + 0.2411 L-Asparagine [cytosol] + 0.2411 L-Aspartate [cytosol] + 59.984 ATP [cytosol] + 0.004737 Calcium [cytosol] + 0.004737 Chloride [cytosol] + 0.000576 CoA [cytosol] + 0.003158 Co2+ [cytosol] + 0.1335 CTP [cytosol] + 0.003158 Cu2+ [cytosol] + 0.09158 L-Cysteine [cytosol] + 0.02617 dATP [cytosol] + 0.02702 dCTP [cytosol] + 0.02702 dGTP [cytosol] + 0.02617 dTTP [cytosol] + 0.000223 FAD [cytosol] + 0.007106 Fe2+ [cytosol] + 0.007106 Fe3+ [cytosol] + 0.2632 L-Glutamine [cytosol] + 0.2632 L-Glutamate [cytosol] + 0.6126 Glycine [cytosol] + 0.2151 GTP [cytosol] + 54.462 H2O [cytosol] + 0.09474 L-Histidine [cytosol] + 0.2905 L-Isoleucine [cytosol] + 0.1776 potassium [cytosol] + 0.01945 KDO(2)-lipid IV(A) [extracellular] + 0.4505 L-Leucine [cytosol] + 0.3432 L-Lysine [cytosol] + 0.1537 L-Methionine [cytosol] + 0.007895 magnesium [cytosol] + 0.000223 5,10-Methylenetetrahydrofolate [cytosol] + 0.003158 Mn2+ [cytosol] + 0.003158 Molybdate [cytosol] + 0.01389 two disacharide linked murein units, pentapeptide crosslinked tetrapeptide (A2pm->D-ala) (middle of chain) [periplasm] + 0.001831 NAD+ [cytosol] + 0.000447 NADP+ [cytosol] + 0.011843 Ammonium [cytosol] + 0.02233 phosphatidylethanolamine (dihexadecanoyl, n-C16:0) [cytosol] + 0.04148 phosphatidylethanolamine (dihexadecanoyl, n-C16:0) [periplasm] + 0.02632 phosphatidylethanolamine (dihexadec-9enoyl, n-C16:1) [cytosol] + 0.04889 phosphatidylethanolamine (dihexadec-9enoyl, n-C16:1) [periplasm] + 0.1759 L-Phenylalanine [cytosol] + 0.000223 Protoheme [cytosol] + 0.2211 L-Proline [cytosol] + 0.000223 Pyridoxal 5'-phosphate [cytosol] + 0.000223 Riboflavin [cytosol] + 0.2158 L-Serine [cytosol] + 0.000223 Siroheme [cytosol] + 0.003948 Sulfate [cytosol] + 0.000223 5,6,7,8-Tetrahydrofolate [cytosol] + 0.000223 Thiamine diphosphate [cytosol] + 0.2537 L-Threonine [cytosol] + 0.05684 L-Tryptophan [cytosol] + 0.1379 L-Tyrosine [cytosol] + 5.5e-05 Undecaprenyl diphosphate [cytosol] + 0.1441 UTP [cytosol] + 0.4232 L-Valine [cytosol] + 0.003158 Zinc [cytosol] -> 59.81 ADP [cytosol] + 59.81 H+ [cytosol] + 59.806 Phosphate [cytosol] + 0.7739 Diphosphate [cytosol]
   Genes: NONE

328. fucose synthetase
   GDP-4-dehydro-6-deoxy-D-mannose + NADPH -> GDP-L-fucose + NADP+  (cytosol)
   Genes: Z3197

329. Galactosamine-6-phosphate deaminase
   galactosamine-6-P + H2O -> Ammonium + D-Tagatose 6-phosphate  (cytosol)
   Genes: NONE

330. glutaredoxin reductase, EC 1.8.4.2
   glutaredoxin (oxidized) + 2 Reduced glutathione -> glutaredoxin (reduced) + Oxidized glutathione  (cytosol)
   Genes: (Z5037) or (Z1076) or (Z2676) or (Z1701)

331. glutathione S-transferase
   1-chloro-2,4-dinitrobenzene + Reduced glutathione <-> 2,4-dinitrophenyl-S-glutathione + H+ + hydrochloric acid  (cytosol)
   Genes: (Z2647) or (Z3563) or (Z3564) or (Z3391)

332. HCO3 equilibration reaction, EC 4.2.1.1
   CO2 + H2O <-> H+ + Bicarbonate  (cytosol)
   Genes: (Z0435) or (Z0137)

333. N5-glutamine methyltransferase
   S-Adenosyl-L-methionine + L-Glutamine -> S-Adenosyl-L-homocysteine + H+ + N5-methyl-L-glutamine  (cytosol)
   Genes: Z3593

334. oxamate transcarbamoylase, EC 2.1.3.5
   Oxalureate + Phosphate -> Carbamoyl phosphate + Oxamate  (cytosol)
   Genes: NONE

335. Sink needed to allow oxamate to leave system
   Oxamate [cytosol] -> Oxamate [extracellular]
   Genes: NONE

336. Phosphonate hydrogenase (periplasm)
   H2O + Phosphonate -> H2 + Phosphate  (periplasm)
   Genes: Z0479

337. retro-aldol cleavage
   2-keto-3-deoxy-L-rhamnonate (KDR) <-> D-Lactaldehyde + Pyruvate  (cytosol)
   Genes: NONE

338. Selenophosphate synthase, EC 2.7.9.3
   ATP + H2O + Selenide -> AMP + Phosphate + Selenophosphate  (cytosol)
   Genes: Z2797

339. (1R,6R)-2-succinyl-6-hydroxy-2,4-cyclohexadiene-1-carboxylate synthase
   2-succinyl-5-enolpyruvyl-6-hydroxy-3-cyclohexene-1-carboxylate -> H+ + Pyruvate + (1R,6R)-6-hydroxy-2-succinylcyclohexa-2,4-diene-1-carboxylate  (cytosol)
   Genes: Z3523

340. superoxide dismutase, EC 1.15.1.1
   2 H+ + 2 Superoxide anion -> Hydrogen peroxide + O2  (cytosol)
   Genes: (Z5453) or (Z2678)

341. superoxide dismutase, EC 1.15.1.1
   2 H+ + 2 Superoxide anion -> Hydrogen peroxide + O2  (periplasm)
   Genes: Z2661

342. hydrogen peroxide reductase (thioredoxin)
   Hydrogen peroxide + Reduced thioredoxin -> 2 H2O + Oxidized thioredoxin  (cytosol)
   Genes: (Z3739 and Z3867) or (Z3739 and Z5291)

343. uricase, EC 1.7.3.3
   2 H2O + O2 + Urate -> Allantoin + CO2 + Hydrogen peroxide  (cytosol)
   Genes: NONE

344. formyl-CoA transferase
   formyl-CoA + oxalate -> Formate + oxalyl-CoA  (cytosol)
   Genes: Z3639

345. oxalyl-CoA carboxylase
   H+ + oxalyl-CoA <-> CO2 + formyl-CoA  (cytosol)
   Genes: Z3637